One subsystem of SciMM904wyr1 (JBEI/jqmm), a genome-scale metabolic model of Saccharomyces cerevisiae S288C: 15 reactions and 16 genes.

1. Deoxyribokinase, EC 2.7.1.15
   ATP + Deoxyribose -> 2-Deoxy-D-ribose 5-phosphate + ADP + H+  (cytosol)
   Genes: RBK1 [YCR036W]

2. Glucose 6 phosphate dehydrogenase  endoplasmic reticulum, EC 1.1.1.363, 1.1.1.49
   D-Glucose 6-phosphate + Nicotinamide adenine dinucleotide phosphate -> 6-phospho-D-glucono-1,5-lactone + H+ + Nicotinamide adenine dinucleotide phosphate - reduced  (endoplasmic reticulum)

3. Phosphoglucomutase, EC 5.4.2.2, 5.4.2.5, 5.4.2.8
   D-Glucose 1-phosphate <-> D-Glucose 6-phosphate  (cytosol)
   Genes: PGM1 [YKL127W] or PGM2 [YMR105C]

4. G6PDH2
   D-Glucose 6-phosphate + Nicotinamide adenine dinucleotide phosphate -> 6-phospho-D-glucono-1,5-lactone + H+ + Nicotinamide adenine dinucleotide phosphate - reduced  (cytosol)
   Genes: ZWF1 [YNL241C]

5. 6-phosphogluconolactonase, EC 3.1.1.31
   6-phospho-D-glucono-1,5-lactone + H2O -> 6-Phospho-D-gluconate + H+  (cytosol)
   Genes: SOL1 [YNR034W] or SOL3 [YHR163W] or SOL4 [YGR248W] or SOL2 [YCR073W-A]

6. Phosphogluconate dehydrogenase, EC 1.1.1.351, 1.1.1.44
   6-Phospho-D-gluconate + Nicotinamide adenine dinucleotide phosphate -> CO2 + Nicotinamide adenine dinucleotide phosphate - reduced + D-Ribulose 5-phosphate  (cytosol)
   Genes: GND2 [YGR256W] or GND1 [YHR183W]

7. Ribulose 5-phosphate 3-epimerase, EC 5.1.3.1
   D-Ribulose 5-phosphate <-> D-Xylulose 5-phosphate  (cytosol)
   Genes: RPE1 [YJL121C]

8. TK1
   D-Xylulose 5-phosphate <-> TKC2 + Glyceraldehyde 3-phosphate  (cytosol)
   Genes: TKL2 [YBR117C] or TKL1 [YPR074C]

9. TK2
   D-Fructose 6-phosphate <-> TKC2 + D-Erythrose 4-phosphate  (cytosol)
   Genes: TKL2 [YBR117C] or TKL1 [YPR074C]

10. TK3
   Sedoheptulose 7-phosphate <-> TKC2 + alpha-D-Ribose 5-phosphate  (cytosol)
   Genes: TKL2 [YBR117C] or TKL1 [YPR074C]

11. Phosphopentomutase, EC 5.4.2, 5.4.2.2, 5.4.2.7
   alpha-D-Ribose 1-phosphate <-> alpha-D-Ribose 5-phosphate  (cytosol)
   Genes: PGM1 [YKL127W] or PGM2 [YMR105C]

12. Ribose-5-phosphate isomerase, EC 5.3.1.6
   alpha-D-Ribose 5-phosphate <-> D-Ribulose 5-phosphate  (cytosol)
   Genes: RKI1 [YOR095C]

13. TA2
   Sedoheptulose 7-phosphate <-> TAC3 + D-Erythrose 4-phosphate  (cytosol)
   Genes: TAL1 [YLR354C] or NQM1 [YGR043C]

14. TA1
   D-Fructose 6-phosphate <-> TAC3 + Glyceraldehyde 3-phosphate  (cytosol)
   Genes: TAL1 [YLR354C] or NQM1 [YGR043C]

15. Ribokinase, EC 2.7.1.15
   ATP + D-Ribose -> ADP + H+ + alpha-D-Ribose 5-phosphate  (cytosol)
   Genes: RBK1 [YCR036W]

Genes: RBK1, ZWF1, GND2, GND1, SOL1, SOL3, SOL4, SOL2, PGM1, PGM2, RPE1, RKI1, TAL1, NQM1, TKL2, TKL1

Subsystem: Pentose Phosphate Pathway